One subsystem of Model Exported from COBRA Toolbox (emilpaulitz/PCM), a genome-scale metabolic model of an organism or community that the file does not name: 9 reactions and 1 gene.

1. dimethylallyl-diphosphate:ATP dimethylallyltransferase, EC 2.5.1.112
   Adenosine 5-triphosphate + 4 H+, proton + Dimethylallyl_diphosphate + 1.23087 prot_G00096 -> Diphosphate, Pyrophosphate + N6-Prenyladenosine 5'-triphosphate  (chloroplast)
   Genes: ATJea_1G33070

2. dimethylallyl-diphosphate:ADP dimethylallyltransferase, EC 2.5.1.112
   Adenosine 5-diphosphate + 3 H+, proton + Dimethylallyl_diphosphate + 1.1229 prot_G00096 -> Diphosphate, Pyrophosphate + N6-Prenyladenosine 5'-diphosphate  (chloroplast)
   Genes: ATJea_1G33070

3. isopentenyladenosine-5'-diphosphate,NADPH---hemoprotein reductase:oxygen oxidoreductase (trans-zeatin-riboside-diphosphate-forming), EC 1.14.13.-
   O2, oxygen + H+, proton + [Reduced NADPH---hemoprotein reductase] + N6-Prenyladenosine 5'-diphosphate + 0.448082 prot_standard -> H2O, water + [Oxidized NADPH---hemoprotein reductase] + trans-Zeatin riboside diphosphate  (chloroplast)

4. isopentenyladenosine-5'-diphosphate,NADPH---hemoprotein reductase:oxygen oxidoreductase (trans-zeatin-riboside-diphosphate-forming) (reversible), EC 1.14.13.-
   H2O, water + [Oxidized NADPH---hemoprotein reductase] + trans-Zeatin riboside diphosphate + 0.448082 prot_standard -> O2, oxygen + H+, proton + [Reduced NADPH---hemoprotein reductase] + N6-Prenyladenosine 5'-diphosphate  (chloroplast)

5. trans-Zeatin riboside diphosphate dephosphorylation (reversible)
   Orthophosphate + 2 H+, proton + trans-Zeatin riboside monophosphate + 0.448082 prot_standard -> H2O, water + trans-Zeatin riboside diphosphate  (chloroplast)

6. trans-Zeatin riboside diphosphate dephosphorylation
   H2O, water + trans-Zeatin riboside diphosphate + 0.448082 prot_standard -> Orthophosphate + 2 H+, proton + trans-Zeatin riboside monophosphate  (chloroplast)

7. trans-Zeatin riboside monophosphate dephosphorylation (reversible)
   Orthophosphate + 2 H+, proton + trans-Zeatin riboside + 0.448082 prot_standard -> H2O, water + trans-Zeatin riboside monophosphate  (chloroplast)

8. trans-Zeatin riboside monophosphate dephosphorylation
   H2O, water + trans-Zeatin riboside monophosphate + 0.448082 prot_standard -> Orthophosphate + 2 H+, proton + trans-Zeatin riboside  (chloroplast)

9. trans-zeatin riboside transporter, precursor for zeatin/cytokininin production
   trans-Zeatin riboside [chloroplast] -> trans-Zeatin riboside [cytosol]

Subsystem: cytokinin biosynthesis